One subsystem of CH (cumbof/muODE), a genome-scale metabolic model of an organism or community that the file does not name: 5 reactions and 1 gene.

1. trans-4-Hydroxy-L-proline:NAD+ 5-oxidoreductase, EC 1.5.1.2
   NAD + trans-4-Hydroxy-L-proline => 2 H+ + NADH + 3-Hydroxy-L-1-pyrroline-5-carboxylate  (cytosol)
   Genes: CP036523_1_410

2. trans-4-Hydroxy-L-proline:NADP+ 5-oxidoreductase, EC 1.5.1.2
   NADP + trans-4-Hydroxy-L-proline => 2 H+ + NADPH + 3-Hydroxy-L-1-pyrroline-5-carboxylate  (cytosol)
   Genes: CP036523_1_410

3. L-Proline:NAD+ 5-oxidoreductase, EC 1.5.1.2
   2 H+ + NADH + 1-Pyrroline-5-carboxylate => NAD + L-Proline  (cytosol)
   Genes: CP036523_1_410

4. proline oxidase, EC 1.5.1.2
   L-Proline + Ubiquinone-8 => H+ + 1-Pyrroline-5-carboxylate + Ubiquinol-8  (cytosol)
   Genes: CP036523_1_410

5. L-Proline:NADP+ 5-oxidoreductase, EC 1.5.1.2
   2 H+ + NADPH + 1-Pyrroline-5-carboxylate => NADP + L-Proline  (cytosol)
   Genes: CP036523_1_410

Subsystem: L-arginine degradation VI (arginase 2 pathway)